One subsystem of AGORA2 Streptococcus pneumoniae GA44128, a genome-scale metabolic model of Streptococcus pneumoniae GA44128, version 2.01: 10 reactions and 13 genes.

1. 6-phospho-beta-galactosidase, EC 3.2.1.85
   H2O + Lactose 6-phosphate <-> 6-Phospho-D-galactose + D-glucose  (cytosol)

2. 6-phospho-beta-galactosidase, EC 3.2.1.85
   H2O + Lactose 6-phosphate <-> 6-Phospho-D-galactose + beta D-glucose  (cytosol)
   Genes: CN71_RS05555 or CN71_RS09070
   MetaNetX MNXR59466

3. galactose-6-phosphate isomerase, EC 5.3.1.26
   6-Phospho-D-galactose <-> D-Tagatose 6-phosphate  (cytosol)
   Genes: CN71_RS09105 or CN71_RS09100
   MetaNetX MNXR55526

4. b-galactosidase, EC 3.2.1.23
   H2O + Lactose -> D-Galactose + D-glucose  (cytosol)
   Genes: CN71_RS06265 or CN71_RS03550
   MetaNetX MNXR93705

5. Galactokinase, EC 2.7.1.6
   ATP + D-Galactose -> ADP + D-galactopyranose 1-phosphate + H+  (cytosol)
   Genes: CN71_RS11965
   MetaNetX MNXR32659

6. Galactose-1-Phosphate Uridylyltransferase, EC 2.7.7.10, 2.7.7.64
   D-galactopyranose 1-phosphate + H+ + UTP <-> Diphosphate + UDP-D-galactose(2-)  (cytosol)
   Genes: CN71_RS11960 or CN71_RS11855
   Rhea 14212; KEGG R00502; MetaNetX MNXR100014

7. UDPglucose 4-Epimerase, EC 5.1.3.2
   UDPglucose <-> UDP-D-galactose(2-)  (cytosol)
   Genes: CN71_RS11850 or CN71_RS12030
   KEGG R00291; MetaNetX MNXR105057

8. UDPglucose-Hexose-1-Phosphate Uridylyltransferase, EC 2.7.7.12
   D-galactopyranose 1-phosphate + UDPglucose <-> D-Glucose 1-phosphate + UDP-D-galactose(2-)  (cytosol)
   KEGG R00955; MetaNetX MNXR105090

9. UTP-Glucose-1-Phosphate Uridylyltransferase, EC 2.7.7.9
   D-Glucose 1-phosphate + H+ + UTP <-> Diphosphate + UDPglucose  (cytosol)
   Genes: CN71_RS13660
   MetaNetX MNXR69105

10. Tagatose-bisphosphate aldolase, EC 4.1.2.40
   D-Tagatose 1,6-biphosphate <-> Dihydroxyacetone phosphate + Glyceraldehyde 3-phosphate  (cytosol)
   Genes: CN71_RS09090
   MetaNetX MNXR51075

Subsystem: Galactose metabolism